Exchange and demand reactions in Parvimonas micra
Subsystem of 33033.16 (emmamglass/ProbioticsAndWomensHealth), a genome-scale metabolic model of Parvimonas micra. It holds 50 reactions.

Boundary reactions, extracellular, both ways: Deoxyadenosine; Sulfate; Phosphate; Nitrite; Riboflavin; L-Cysteine; L-Tryptophan; L-Alanine; Pyridoxol; Thyminose; Thiamin; Deoxycytidine; L-Histidine; Nicotinamide; Cl-; Citrulline; Mn2+; L-Phenylalanine; L-Valine; methanesulfonate; Na+; Nitrate; L-Methionine; PAN; L-Proline; Inosine; Mg; K+; Folate; L-Tyrosine; Ca2+; Co2+; BIOT; L-Leucine; Fe2+; Glucose-1-phosphate; H2O; H+; L-Arginine; L-Asparagine; L-Aspartate; L-Glutamine; L-Glutamate; Glycine; L-Isoleucine; L-Lysine; L-Serine; L-Threonine; D-Glucose.

Boundary reactions, cytosol, leaves the system: Biomass.